KBase model GCF_000021745.1: genome-scale metabolic model of Methylocella silvestris BL2

The model has 1111 reactions, 1042 metabolites and 766 genes. Metabolites by compartment: cytosol 970, extracellular space 72.
The model file names no subsystems; reactions are grouped by the subsystem or pathway that their identifiers have in BiGG, VMH, KEGG or MetaCyc, so a group may be only a fragment of its pathway.

Subsystems (reactions, genes):
- Reactions with no subsystem: 203, 193
- Glycerophospholipid metabolism: 99, 15
- Exchange and demand reactions: 75, 0
- Transport: 51, 49
- Porphyrin and chlorophyll metabolism: 43, 36
- Purine metabolism: 36, 36
- Fatty acid biosynthesis: 30, 19
- Pyrimidine metabolism: 28, 25
- Glycine, serine and threonine metabolism: 23, 29
- Glycolysis / Gluconeogenesis: 20, 29
- Arginine and proline metabolism: 20, 20
- Phenylalanine, tyrosine and tryptophan biosynthesis: 19, 16
- Lipopolysaccharide biosynthesis: 18, 2
- Fatty acid elongation: 17, 4
- Cysteine and methionine metabolism: 16, 18
- Transport, Inner Membrane: 16, 22
- Glyoxylate and dicarboxylate metabolism: 15, 25
- Alanine, aspartate and glutamate metabolism: 14, 20
- Folate biosynthesis: 13, 10
- Inorganic Ion Transport and Metabolism: 13, 24
- Terpenoid backbone biosynthesis: 13, 7
- Ubiquinone and other terpenoid-quinone biosynthesis: 13, 6
- Oxidative Phosphorylation: 12, 30
- Histidine metabolism: 12, 15
- Valine, leucine and isoleucine degradation: 12, 9
- Vitamin B6 metabolism: 11, 8
- Citrate cycle (TCA cycle): 11, 11
- Pantothenate and CoA biosynthesis: 11, 10
- Lipopolysaccharide Biosynthesis / Recycling: 10, 0
- Riboflavin metabolism: 9, 5
- Nicotinate and nicotinamide metabolism: 9, 9
- Nitrogen metabolism: 9, 15
- Lysine biosynthesis: 9, 6
- Pentose phosphate pathway: 9, 10
- One carbon pool by folate: 8, 7
- Valine, leucine and isoleucine biosynthesis: 8, 6
- Peptidoglycan biosynthesis: 7, 5
- Amino sugar and nucleotide sugar metabolism: 7, 7
- Pyruvate metabolism: 7, 14
- Streptomycin biosynthesis: 6, 6
- Thiamine metabolism: 6, 5
- Cofactor and Prosthetic Group Biosynthesis: 5, 6
- Fructose and mannose metabolism: 5, 5
- Starch and sucrose metabolism: 5, 4
- Methane metabolism: 5, 5
- Propanoate metabolism: 5, 5
- Glutathione metabolism: 4, 6
- Fatty Acid Degradation: 4, 4
- Carbon fixation in photosynthetic organisms: 4, 5
- Sulfur metabolism: 4, 5
- beta-Alanine metabolism: 4, 6
- Lysine degradation: 4, 4
- Phenylalanine metabolism: 4, 6
- Carotenoid biosynthesis: 3, 3
- D-Glutamine and D-glutamate metabolism: 3, 3
- Naphthalene degradation: 3, 1
- Biotin metabolism: 3, 3
- Transport, extracellular: 3, 3
- Synthesis and degradation of ketone bodies: 3, 5
- Alternate Carbon Metabolism: 3, 3
- Benzoate degradation: 2, 5
- Cysteine Metabolism: 2, 4
- glycerol-3-phosphate to cytochrome bo oxidase electron transfer: 2, 1
- Taurine and hypotaurine metabolism: 2, 4
- Inositol phosphate metabolism: 2, 1
- D-Alanine metabolism: 2, 1
- Transport, Outer Membrane Porin: 2, 4
- superpathway of chorismate metabolism: 2, 2
- Citric Acid Cycle: 2, 8
- Lipid A-core biosynthesis (E. coli K-12): 2, 1
- adenosylcobalamin biosynthesis II (aerobic): 2, 2
- aerobic respiration I (cytochrome c): 2, 9
- long-chain fatty acid activation: 2, 2
- Valine, leucine, and isoleucine metabolism: 2, 2
- Glycerolipid metabolism: 2, 8
- Biosynthesis of siderophore group nonribosomal peptides: 1, 2
- (aminomethyl)phosphonate degradation: 1, 1
- Polycyclic aromatic hydrocarbon degradation: 1, 1
- Transport, Vacuolar: 1, 0
- Purine and Pyrimidine Biosynthesis: 1, 1
- Cyanoamino acid metabolism: 1, 1
- Vitamin B12 metabolism: 1, 1
- superpathway of phospholipid biosynthesis I (bacteria): 1, 2
- Peptidoglycan Metabolism: 1, 2
- Pentose and glucuronate interconversions: 1, 1
- superoxide radicals degradation: 1, 1
- Galactose metabolism: 1, 1
- Dioxin degradation: 1, 1
- Oxidoreduction of electron transfer metabolites: 1, 13
- rubber biosynthesis: 1, 1
- ATP biosynthesis: 1, 6
- Butanoate metabolism: 1, 2
- Tyrosine metabolism: 1, 1
- acetoin degradation: 1, 3
- Selenocompound metabolism: 1, 1
- pyruvate to cytochrome bo oxidase electron transfer: 1, 2
- Methionine and cysteine metabolism: 1, 1
- Carbon fixation pathways in prokaryotes: 1, 8
- superpathway of cytosolic glycolysis (plants), pyruvate dehydrogenase and TCA cycle: 1, 3
- trehalose biosynthesis I: 1, 1
- Nucleotide Metabolism: 1, 1
- arsenic detoxification (mammals): 1, 1
- Aminobenzoate degradation: 1, 1
- superpathway of histidine, purine, and pyrimidine biosynthesis: 1, 1
- pentose phosphate pathway (oxidative branch) I: 1, 1
- Fatty acid activation: 1, 2
- Fatty acid synthesis: 1, 0
- L-lysine biosynthesis I: 1, 0
- Toluene degradation: 1, 0
- Lipids: 1, 0
- superpathway of (Kdo)2-lipid A biosynthesis: 1, 0
- Threonine and Lysine Metabolism: 1, 0
- Teichoic acid biosynthesis: 1, 0
- L-isoleucine degradation I: 1, 0

Biomass reaction GramNegativeBiomass auto biomass: 35.5403 H2O + 40.1102 ATP + 0.00309647 NAD + 0.00309647 NADP + 0.00309647 CoA + 0.00309647 FAD + 0.00309647 Pyridoxal phosphate + 0.00309647 S-Adenosyl-L-methionine + 0.219088 L-Glutamate + 0.00309647 Heme + 0.00309647 Mn2+ + 0.50987 Glycine + 0.00309647 Zn2+ + 0.427934 L-Alanine + 0.135407 GTP + 0.285438 L-Lysine + 0.200831 L-Aspartate + 0.00309647 GSH + 0.00309647 Sulfate + 0.246697 L-Arginine + 0.0841036 CTP + 0.219088 L-Glutamine + 0.179456 L-Serine + 0.00309647 TPP + 0.00309647 Cu2+ + 0.127801 L-Methionine + 0.0908319 UTP + 0.00309647 Ca2+ + 0.0472019 L-Tryptophan + 0.154519 L-Phenylalanine + 0.120677 L-Tyrosine + 0.0761465 L-Cysteine + 0.00309647 Tetrahydrofolate + 0.00309647 Cl- + 0.375389 L-Leucine + 0.0118217 dATP + 0.00309647 Putrescine + 0.0792636 L-Histidine + 0.184355 L-Proline + 0.200831 L-Asparagine + 0.00309647 Co2+ + 0.352233 L-Valine + 0.211073 L-Threonine + 0.00309647 Calomide + 0.00309647 10-Formyltetrahydrofolate + 0.00309647 K+ + 0.00309647 Riboflavin + 0.0202154 dGTP + 0.00309647 Mg + 0.00309647 Spermidine + 0.241799 L-Isoleucine + 0.00309647 5-Methyltetrahydrofolate + 0.0202154 dCTP + 0.0118217 TTP + 0.00309647 Siroheme + 0.0250106 Bactoprenyl diphosphate + 0.00309647 Fe2+ + 0.00309647 fe3 + 0.00309647 ACP + 0.00309647 2-Demethylmenaquinone 8 + 0.0250106 core oligosaccharide lipid A + 0.00309647 Menaquinone 8 + 0.010648 phosphatidylethanolamine dioctadecanoyl + 0.010648 Phosphatidylglycerol dioctadecanoyl + 0.00309647 Ubiquinone-8 + 0.0250106 Peptidoglycan polymer (n subunits) + 0.010648 Diisoheptadecanoylphosphatidylethanolamine + 0.010648 Dianteisoheptadecanoylphosphatidylethanolamine + 0.010648 Diisoheptadecanoylphosphatidylglycerol + 0.010648 Dianteisoheptadecanoylphosphatidylglycerol + 0.010648 Stearoylcardiolipin (B. subtilis) + 0.010648 Isoheptadecanoylcardiolipin (B. subtilis) + 0.010648 Anteisoheptadecanoylcardiolipin (B. subtilis) + Protein biosynthesis + DNA replication + RNA transcription => 40 ADP + 39.9969 Phosphate + 0.484592 PPi + 40 H+ + 0.00309647 Dimethylbenzimidazole + 0.00309647 Cobinamide + Biomass + 0.00309647 apo-ACP + 0.0250106 Peptidoglycan polymer (n-1 subunits)